Model Exported from COBRA Toolbox (duartetorreserick/Genome-scale_metabolic_reconstruction): thiamine salvage II
Organism: an organism or community that the file does not name
3 reactions and 4 genes.
The model file names no subsystems; reactions are grouped by the subsystem or pathway that their identifiers have in BiGG, VMH, KEGG or MetaCyc, so a group may be only a fragment of its pathway.

1. ATP:4-amino-5-hydroxymethyl-2-methylpyrimidine 5-phosphotransferase (OHMETPYRKIN-RXN), EC 2.7.1.49
   ATP + 4-amino-2-methyl-5-pyrimidinemethanol -> H+ + ADP + 4-amino-2-methyl-5-(phosphooxymethyl)pyrimidine  (cytosol)
   Genes: G_PHVUL.006G216300
   Rhea 23097; KEGG R03471

2. ATP:4-methyl-5-(2-hydroxyethyl)-thiazole 2-phosphotransferase (THIAZOLSYN3-RXN), EC 2.7.1.50
   ATP + 5-(2-hydroxyethyl)-4-methylthiazole -> H+ + ADP + 4-methyl-5-(2-phosphooxyethyl)thiazole  (cytosol)
   Genes: G_PHVUL.007G238000
   Rhea 24213; KEGG R04448

3. 2-Methyl-4-amino-5-hydroxymethylpyrimidine-diphosphate:4-methyl-5- (THI-P-SYN-RXN), EC 2.5.1.3
   H+ + 4-amino-2-methyl-5-(diphosphooxymethyl)pyrimidine + 4-methyl-5-(2-phosphooxyethyl)thiazole -> diphosphate + thiamine phosphate  (cytosol)
   Genes: G_PHVUL.009G240200 or G_PHVUL.006G216300 or G_PHVUL.002G097800
   Rhea 22329; KEGG R03223

Genes: G_PHVUL.006G216300, G_PHVUL.007G238000, G_PHVUL.009G240200, G_PHVUL.002G097800